KBase model GCF_000269985.1: Streptomycin biosynthesis
Organism: Kitasatospora setae KM-6054
7 reactions and 13 genes.
The model file names no subsystems; reactions are grouped by the subsystem or pathway that their identifiers have in BiGG, VMH, KEGG or MetaCyc, so a group may be only a fragment of its pathway.

1. dTTP:alpha-D-glucose-1-phosphate thymidylyltransferase (rxn01675_c0), EC 2.7.7.24
   Glucose-1-phosphate + TTP <-> PPi + dTDPglucose  (cytosol)
   Genes: KSE_RS15685 and KSE_RS08880

2. dTDPglucose 4,6-hydro-lyase (rxn01997_c0), EC 4.2.1.46
   dTDPglucose -> H2O + dTDP-4-oxo-6-deoxy-D-glucose  (cytosol)
   Genes: KSE_RS08885 and KSE_RS15680

3. dTDP-4-dehydro-6-deoxy-D-glucose 3,5-epimerase (rxn02000_c0), EC 5.1.3.13
   dTDP-4-oxo-6-deoxy-D-glucose <-> dTDP-4-oxo-L-rhamnose  (cytosol)
   Genes: KSE_RS15690

4. dTDP-6-deoxy-L-mannose:NADP+ 4-oxidoreductase (rxn02003_c0), EC 1.1.1.133
   NADP + dTDP-rhamnose <-> NADPH + H+ + dTDP-4-oxo-L-rhamnose  (cytosol)
   Genes: KSE_RS15675

5. 1D-myo-Inositol 3-phosphate phosphohydrolase (rxn00883_c0), EC 3.1.3.25
   H2O + Inositol 3-phosphate -> Phosphate + L-Inositol  (cytosol)
   Genes: KSE_RS26855 and KSE_RS00725 and KSE_RS30940 and KSE_RS35780

6. myo-Inositol:NAD+ 2-oxidoreductase (rxn00879_c0), EC 1.1.1.18
   NAD + L-Inositol <-> NADH + H+ + 2-Inosose  (cytosol)
   Genes: KSE_RS13780

7. ATP:D-glucose 6-phosphotransferase (rxn00216_c0), EC 2.7.1.1, 2.7.1.2
   ATP + D-Glucose <-> ADP + H+ + D-glucose-6-phosphate  (cytosol)
   Genes: KSE_RS10650 and KSE_RS05445